One subsystem of SRR9205866.asm1 (Gibbons-Lab/2021_microbiome_course_data), a genome-scale metabolic model of an organism or community that the file does not name: 22 reactions and 18 genes.
The model file names no subsystems; reactions are grouped by the subsystem or pathway that their identifiers have in BiGG, VMH, KEGG or MetaCyc, so a group may be only a fragment of its pathway.

1. 3-hydroxyisobutyryl-CoA hydrolase, EC 3.1.2.4
   (S)-3-Hydroxyisobutyryl-CoA + H2O => 3-Hydroxy-2-methylpropanoate + CoA + H+  (cytosol)

2. Acetolactate synthase, EC 2.2.1.6
   H+ + 2 Pyruvate => (S)-2-Acetolactate + CO2  (cytosol)
   Genes: k141_114_169 or k141_28_69 or k141_64_52 or (k141_114_169 and k141_64_52)

3. Ketol-acid reductoisomerase (2,3-dihydroxy-3-methylbutanoate), EC 1.1.1.383, 1.1.1.86
   (R)-2,3-Dihydroxy-3-methylbutanoate + NADP+ <=> (S)-2-Acetolactate + H+ + NADPH  (cytosol)
   Genes: k141_114_172

4. Acyl CoA dehydrogenase  isobutyryl CoA, EC 1.3.99.2
   2 Isobutyryl-CoA + O2 => 2 2-Methylprop-2-enoyl-CoA + 2 H2O  (cytosol)

5. Dihydroxy-acid dehydratase (2,3-dihydroxy-3-methylbutanoate), EC 4.2.1.9
   (R)-2,3-Dihydroxy-3-methylbutanoate => 3-Methyl-2-oxobutanoate + H2O  (cytosol)
   Genes: k141_114_168

6. 2-isopropylmalate synthase, EC 2.3.3.13
   3-Methyl-2-oxobutanoate + Acetyl-CoA + H2O => 3-Carboxy-3-hydroxy-4-methylpentanoate + CoA + H+  (cytosol)
   Genes: k141_75_122 or k141_75_125

7. 2-isopropylmalate hydratase, EC 4.2.1.33
   2-Isopropylmaleate + H2O <=> 3-Carboxy-3-hydroxy-4-methylpentanoate  (cytosol)
   Genes: k141_75_123 or k141_75_124 or (k141_75_123 and k141_75_124)

8. Valine transaminase, EC 2.6.1.42, 2.6.1.6
   2-Oxoglutarate + L-Valine <=> 3-Methyl-2-oxobutanoate + L-Glutamate  (cytosol)
   Genes: k141_72_40 or k141_79_1

9. Isoleucine transaminase, EC 2.6.1.42
   2-Oxoglutarate + L-Isoleucine <=> (S)-3-Methyl-2-oxopentanoate + L-Glutamate  (cytosol)
   Genes: k141_72_40

10. Leucine transaminase, EC 2.6.1.42, 2.6.1.6, 2.6.1.67
   2-Oxoglutarate + L-Leucine <=> 4-Methyl-2-oxopentanoate + L-Glutamate  (cytosol)
   Genes: k141_72_40

11. IBHH
   2 methylbutyraldehyde + NADH <=> H+ + Isobutanol + NAD+  (cytosol)
   Genes: k141_104_180

12. 3-isopropylmalate dehydrogenase, EC 1.1.1.85
   3-Carboxy-2-hydroxy-4-methylpentanoate + NAD+ => 3-Carboxy-4-methyl-2-oxopentanoate + H+ + NADH  (cytosol)
   Genes: k141_59_260 or k141_75_121

13. 2-Oxo-4-methyl-3-carboxypentanoate decarboxylation, EC 1.1.1.85
   3-Carboxy-4-methyl-2-oxopentanoate + H+ => 4-Methyl-2-oxopentanoate + CO2  (cytosol)
   Genes: k141_59_260 or k141_75_121 (can also be spontaneous)

14. 3-isopropylmalate dehydratase, EC 4.2.1.33
   3-Carboxy-2-hydroxy-4-methylpentanoate <=> 2-Isopropylmaleate + H2O  (cytosol)
   Genes: k141_75_123 or k141_75_124 or (k141_75_123 and k141_75_124)

15. Isovaleryl CoA synthetase
   3-Methylbutanoic acid + ATP + CoA => AMP + Isovaleryl-CoA + Diphosphate  (cytosol)
   Genes: k141_114_380

16. MB2CFO
   FAD + 2-methylbutanoyl-CoA => Trans-2-Methylbut-2-enoyl-CoA + FADH2 + 4 H+  (cytosol)
   Genes: k141_45_18

17. Methylmalonate semialdehyde dehydrogenase, EC 1.2.1.27
   2-Methyl-3-oxopropanoate + CoA + NAD+ => CO2 + NADH + Propanoyl-CoA  (cytosol)
   Genes: k141_68_41

18. L-threonine deaminase, EC 4.3.1.19
   L-Threonine => 2-Oxobutanoate + Ammonium  (cytosol)
   Genes: k141_114_169 or k141_114_82 or k141_28_69

19. 2-aceto-2-hydroxybutanoate synthase, EC 2.2.1.6
   2-Oxobutanoate + H+ + Pyruvate => (S)-2-Aceto-2-hydroxybutanoate + CO2  (cytosol)
   Genes: k141_114_169 or k141_64_52 or (k141_114_169 and k141_64_52)

20. Ketol-acid reductoisomerase (2-Acetolactate), EC 1.1.1.86
   (S)-2-Aceto-2-hydroxybutanoate + H+ + NADPH <=> (R)-2,3-Dihydroxy-3-methylpentanoate + NADP+  (cytosol)
   Genes: k141_114_172

21. Dihydroxy-acid dehydratase (2,3-dihydroxy-3-methylpentanoate), EC 4.2.1.9
   (R)-2,3-Dihydroxy-3-methylpentanoate => (S)-3-Methyl-2-oxopentanoate + H2O  (cytosol)
   Genes: k141_114_168

22. Isoleucine biosynthesi step i
   2-Oxobutanoate + Hydroxy ethyl Thiamin diphosphate => (S)-2-Aceto-2-hydroxybutanoate + Thiamine diphosphate  (cytosol)
   Genes: k141_114_169

Genes: k141_114_169, k141_64_52, k141_28_69, k141_114_168, k141_104_180, k141_72_40, k141_59_260, k141_75_121, k141_75_123, k141_75_124, k141_75_122, k141_75_125, k141_114_380, k141_114_172, k141_45_18, k141_68_41, k141_114_82, k141_79_1

Subsystem: Valine, leucine, and isoleucine metabolism